Reactions with no subsystem in Furfurilactobacillus siliginis (part 2 of 2)
Subsystem of Lactobacillus siliginis strain DSM 22696 (Tjmoutinho/Lactobacillus), a genome-scale metabolic model of Furfurilactobacillus siliginis. It holds 276 reactions and 171 genes.

126. Deoxylimonate A-ring-lactonohydrolase (rxn06488_c), EC 3.1.1.46
   H2O + Deoxylimonate ⇌ H+ + Deoxylimononic acid D-ring-lactone  (cytosol)
   Genes: 348151_._3_._peg_._1461

127. isohexadecanoyl-phosphatidate cytidylyltransferase (rxn10225_c), EC 2.7.7.41
   CTP + 1,2-diisohexadecanoyl-sn-glycerol 3-phosphate ⇌ PPi + H+ + CDP-1,2-diisohexadecanoylglycerol  (cytosol)
   Genes: 348151_._3_._peg_._2075

128. rxn03463 (rxn03463_c), EC 2.4.99.8
   CMP-N-acetylneuraminate + GT1a ⇌ CMP + H+ + GQ1  (cytosol)
   Genes: 348151_._3_._peg_._771

129. Lactose galactohydrolase (rxn00816_c), EC 3.2.1.108, 3.2.1.23
   H2O + LACT ⇌ D-Glucose + Galactose  (cytosol)
   Genes: 348151_._3_._peg_._1325 or 348151_._3_._peg_._584

130. Maltodextrin glucosidase (maltopentaose) (rxn08934_c)
   H2O + Maltopentaose ⇌ D-Glucose + Maltotetraose  (cytosol)
   Genes: 348151_._3_._peg_._1671

131. Maltodextrin glucosidase (maltohexaose) (rxn08935_c)
   H2O + Maltohexaose ⇌ D-Glucose + Maltopentaose  (cytosol)
   Genes: 348151_._3_._peg_._1671

132. Maltodextrin glucosidase (maltotetraose) (rxn08933_c)
   H2O + Maltotetraose ⇌ D-Glucose + Amylotriose  (cytosol)
   Genes: 348151_._3_._peg_._1671

133. D-glucose aldose-ketose-isomerase (rxn00223_c), EC 5.3.1.5
   D-Glucose ⇌ D-Fructose  (cytosol)
   Genes: 348151_._3_._peg_._1237

134. Maltodextrin glucosidase (maltoheptaose) (rxn08936_c)
   H2O + Maltoheptaose ⇌ D-Glucose + Maltohexaose  (cytosol)
   Genes: 348151_._3_._peg_._1671

135. ATP:nucleoside-phosphate phosphotransferase (rxn05814_c), EC 2.7.4.4
   ATP + Nucleoside phosphate ⇌ ADP + NDP  (cytosol)
   Genes: 348151_._3_._peg_._776

136. myristoyl-lipoteichoic acid synthesis (n=24), unlinked, D-alanine substituted (rxn10317_c)
   24 ATP + 24 D-Alanine + Myristoyllipoteichoic acid (n=24), linked, unsubstituted → 24 PPi + 24 AMP + 50 H+ + Myristoyllipoteichoic acid (n=24), linked, D-alanine substituted  (cytosol)
   Genes: 348151_._3_._peg_._1949

137. CDP-diacylglycerol synthetase (n-C14:1) (rxn08308_c), EC 2.7.7.41
   CTP + 1,2-ditetradec-7-enoyl-sn-glycerol 3-phosphate ⇌ PPi + H+ + CDP-1,2-ditetradec-7-enoylglycerol  (cytosol)
   Genes: 348151_._3_._peg_._2075

138. O3-acetyl-L-serine:thiosulfate 2-amino-2-carboxyethyltransferase (reducing, L-cysteine-forming) (rxn05733_c), EC 2.5.1.47, 2.5.1.49
   H2S2O3 + O-Acetyl-L-serine + trdrd → Acetate + H+ + Sulfite + L-Cysteine + trdox  (cytosol)
   Genes: 348151_._3_._peg_._86

139. citrate oxaloacetate-lyase (forming acetate from the pro-S carboxymethyl group of citrate) (rxn00265_c), EC 4.1.3.6
   Citrate ⇌ Acetate + Oxaloacetate  (cytosol)
   Genes: 348151_._3_._peg_._163 or 348151_._3_._peg_._162 or 348151_._3_._peg_._164

140. rxn03185 (rxn03185_c), EC 2.4.99.8
   CMP-N-acetylneuraminate + GD1a ⇌ CMP + H+ + GT1b  (cytosol)
   Genes: 348151_._3_._peg_._771

141. ATP:sedoheptulose 1-phosphotransferase (rxn02703_c), EC 2.7.1.3
   ATP + Volemulose ⇌ ADP + Sedoheptulose 1-phosphate  (cytosol)
   Genes: 348151_._3_._peg_._1334

142. reduced-riboflavin:NAD+ oxidoreductase (rxn08521_c), EC 1.5.1.30, 1.5.1.41
   NADH + 2 H+ + Riboflavin ⇌ NAD + Reduced riboflavin  (cytosol)
   Genes: 348151_._3_._peg_._768

143. NAD kinase (dTTP) (rxn10060_c), EC 2.7.1.23
   NAD + TTP ⇌ NADP + H+ + dTDP  (cytosol)
   Genes: 348151_._3_._peg_._1527

144. methionyl aminopeptidase (rxn12638_c)
   H2O + gly-pro-L → Glycine + L-Proline  (cytosol)
   Genes: (348151_._3_._peg_._174 or 348151_._3_._peg_._1796) or 348151_._3_._peg_._763

145. isotetradecanoyl-phosphatidate cytidylyltransferase (rxn10222_c), EC 2.7.7.41
   CTP + 1,2-diisotetradecanoyl-sn-glycerol 3-phosphate ⇌ PPi + H+ + CDP-1,2-diisotetradecanoylglycerol  (cytosol)
   Genes: 348151_._3_._peg_._2075

146. lactate oxidation (rxn08792_c), EC 1.1.2.3
   L-Lactate + Ubiquinone-8 → Pyruvate + Ubiquinol-8  (cytosol)
   Genes: 348151_._3_._peg_._172 or 348151_._3_._peg_._981

147. Biuret amidohydrolase (rxn03848_c), EC 3.5.1.84
   H2O + H+ + Biuret ⇌ CO2 + NH3 + Urea  (cytosol)
   Genes: 348151_._3_._peg_._206 or 348151_._3_._peg_._422

148. isopentadecanoyl-lipoteichoic acid synthesis (n=24), unlinked, D-alanine substituted (rxn10322_c)
   24 ATP + 24 D-Alanine + Isopentadecanoyllipoteichoic acid (n=24), linked, unsubstituted → 24 PPi + 24 AMP + 48 H+ + Isopentadecanoyllipoteichoic acid (n=24), linked, D-alanine substituted  (cytosol)
   Genes: 348151_._3_._peg_._1949

149. Undecaprenyl-diphospho-N-acetylmuramoyl-(N-acetylglucosamine)- (rxn03406_c), EC 6.3.1.2
   ATP + NH3 + Undecaprenyl-diphospho-N-acetylmuramoyl-(N-acetylglucosamine)-L-alanyl-D-glutamyl-L-lysyl-D-alanyl-D-alanine → ADP + Phosphate + H+ + Undecaprenyl-diphospho-N-acetylmuramoyl-(N-acetylglucosamine)-L-alanyl-D-glutaminyl-L-lysyl-D-alanyl-D-alanine  (cytosol)
   Genes: 348151_._3_._peg_._347

150. guanylate kinase (GMP:dATP) (rxn09562_c)
   H+ + dATP + GMP ⇌ GDP + dADP  (cytosol)
   Genes: 348151_._3_._peg_._776

151. rxn03282 (rxn03282_c), EC 1.1.1.1
   NAD + 5beta-Cholestane-3alpha,7alpha,26-triol ⇌ NADH + H+ + 3alpha,7alpha-Dihydroxy-5beta-cholestan-26-al  (cytosol)
   Genes: 348151_._3_._peg_._1269 or 348151_._3_._peg_._1502 or 348151_._3_._peg_._680

152. Isomaltose 6-alpha-D-glucanohydrolase (rxn01259_c), EC 3.2.1.10
   H2O + Brachiose → 2 D-Glucose  (cytosol)
   Genes: 348151_._3_._peg_._1671

153. RNA transcription (rxn13784_c)
   → RNA transcription  (cytosol)
   Genes: 348151_._3_._peg_._1838 and 348151_._3_._peg_._1874 and 348151_._3_._peg_._1875 and 348151_._3_._peg_._2065 and 348151_._3_._peg_._240 and 348151_._3_._peg_._241 and 348151_._3_._peg_._267 and 348151_._3_._peg_._796 and 348151_._3_._peg_._939

154. Lysophospholipase L1 (2-acylglycerophosphotidate, n-C14:1) (periplasm) (rxn08798_c), EC 3.1.1.5
   H2O + 1-tetradec-7-enoyl-sn-glycerol 3-phosphate → 2 H+ + Glycerol-3-phosphate + tetradecenoate  (cytosol)
   Genes: 348151_._3_._peg_._1461

155. N-Methylhexanamide amidohydrolase (rxn02584_c), EC 3.5.1.39
   H2O + N-Methylhexanamide ⇌ Methanamine + Hexanoate  (cytosol)
   Genes: 348151_._3_._peg_._1976

156. CDP-diacylglycerol synthetase (n-C12:0) (rxn08306_c), EC 2.7.7.41
   CTP + 1,2-didodecanoyl-sn-glycerol 3-phosphate ⇌ PPi + H+ + CDP-1,2-didodecanoylglycerol  (cytosol)
   Genes: 348151_._3_._peg_._2075

157. alpha-D-Hexose 1-phosphate 1,6-phosphomutase (rxn02379_c), EC 5.4.2.2
   alpha-D-Hexose 1-phosphate ⇌ alpha-D-Hexose 6-phosphate  (cytosol)
   Genes: 348151_._3_._peg_._780

158. Acetyl-CoA:maltose O-acetyltransferase (rxn01133_c), EC 2.3.1.79
   Acetyl-CoA + Maltose → CoA + Acetyl-maltose  (cytosol)
   Genes: 348151_._3_._peg_._1750

159. isotetradecanoyl-lipoteichoic acid synthesis (n=24), unlinked, D-alanine substituted (rxn10321_c)
   24 ATP + 24 D-Alanine + Isotetradecanoyllipoteichoic acid (n=24), linked, unsubstituted → 24 PPi + 24 AMP + 48 H+ + Isotetradecanoyllipoteichoic acid (n=24), linked, D-alanine substituted  (cytosol)
   Genes: 348151_._3_._peg_._1949

160. aminopeptidase (rxn12643_c), EC 3.4.13.18
   H2O + Ala-Leu → L-Alanine + L-Leucine  (cytosol)
   Genes: (348151_._3_._peg_._174 or 348151_._3_._peg_._1796) or 348151_._3_._peg_._763

161. Secondary_alcohol:NAD+ oxidoreductase (rxn05872_c), EC 1.1.1.1
   NAD + Secondary alcohol ⇌ NADH + H+ + Ketone  (cytosol)
   Genes: 348151_._3_._peg_._1269 or 348151_._3_._peg_._1502 or 348151_._3_._peg_._680

162. myristoyl-lipoteichoic acid synthesis (n=24), linked, glucose substituted (rxn10299_c), EC 2.4.1.52
   24 UDP-glucose + Myristoyllipoteichoic acid (n=24), linked, unsubstituted ⇌ 24 UDP + Myristoyllipoteichoic acid (n=24), linked, glucose substituted  (cytosol)
   Genes: 348151_._3_._peg_._66

163. Protein biosynthesis (rxn13782_c)
   → Protein biosynthesis  (cytosol)
   Genes: (348151_._3_._peg_._1170 or 348151_._3_._peg_._375) and (348151_._3_._peg_._1675 or 348151_._3_._peg_._959) and (348151_._3_._peg_._1851 or 348151_._3_._peg_._1911) and 348151_._3_._peg_._1004 and 348151_._3_._peg_._1555 and 348151_._3_._peg_._1692 and 348151_._3_._peg_._1717 and 348151_._3_._peg_._1724 and 348151_._3_._peg_._1743 and 348151_._3_._peg_._1813 and 348151_._3_._peg_._1814 and 348151_._3_._peg_._1815 and 348151_._3_._peg_._1830 and 348151_._3_._peg_._1831 and 348151_._3_._peg_._1837 and 348151_._3_._peg_._1839 and 348151_._3_._peg_._1840 and 348151_._3_._peg_._1841 and 348151_._3_._peg_._1845 and 348151_._3_._peg_._1846 and 348151_._3_._peg_._1847 and 348151_._3_._peg_._1848 and 348151_._3_._peg_._1849 and 348151_._3_._peg_._1850 and 348151_._3_._peg_._1852 and 348151_._3_._peg_._1853 and 348151_._3_._peg_._1854 and 348151_._3_._peg_._1855 and 348151_._3_._peg_._1856 and 348151_._3_._peg_._1857 and 348151_._3_._peg_._1858 and 348151_._3_._peg_._1859 and 348151_._3_._peg_._1860 and 348151_._3_._peg_._1861 and 348151_._3_._peg_._1862 and 348151_._3_._peg_._1863 and 348151_._3_._peg_._1864 and 348151_._3_._peg_._1865 and 348151_._3_._peg_._1868 and 348151_._3_._peg_._1869 and 348151_._3_._peg_._1884 and 348151_._3_._peg_._1960 and 348151_._3_._peg_._1989 and 348151_._3_._peg_._2007 and 348151_._3_._peg_._2080 and 348151_._3_._peg_._268 and 348151_._3_._peg_._276 and 348151_._3_._peg_._278 and 348151_._3_._peg_._280 and 348151_._3_._peg_._356 and 348151_._3_._peg_._364 and 348151_._3_._peg_._365 and 348151_._3_._peg_._403 and 348151_._3_._peg_._404 and 348151_._3_._peg_._488 and 348151_._3_._peg_._525 and 348151_._3_._peg_._528 and 348151_._3_._peg_._529 and 348151_._3_._peg_._602 and 348151_._3_._peg_._606 and 348151_._3_._peg_._613 and 348151_._3_._peg_._614 and 348151_._3_._peg_._760 and 348151_._3_._peg_._762 and 348151_._3_._peg_._783 and 348151_._3_._peg_._790 and 348151_._3_._peg_._831 and 348151_._3_._peg_._835 and 348151_._3_._peg_._851 and 348151_._3_._peg_._942 and 348151_._3_._peg_._943 and 348151_._3_._peg_._950 and 348151_._3_._peg_._958 and 348151_._3_._peg_._989 and 348151_._3_._peg_._994

164. CDP-diacylglycerol synthetase (n-C16:1) (rxn08310_c), EC 2.7.7.41
   CTP + 1,2-dihexadec-9-enoyl-sn-glycerol 3-phosphate ⇌ PPi + H+ + CDP-1,2-dihexadec-9-enoylglycerol  (cytosol)
   Genes: 348151_._3_._peg_._2075

165. anteisopentadecanoyl-phosphatidate cytidylyltransferase (rxn10224_c), EC 2.7.7.41
   CTP + 1,2-dianteisopentadecanoyl-sn-glycerol 3-phosphate ⇌ PPi + H+ + CDP-1,2-dianteisopentadecanoylglycerol  (cytosol)
   Genes: 348151_._3_._peg_._2075

166. Lysophospholipase L2 (2-acylglycerophosphoglycerol, n-C14:1) (rxn08847_c), EC 3.1.1.5
   H2O + 2-Acyl-sn-glycero-3-phosphoglycerol tetradec-7-enoyl → H+ + Glycerophosphoglycerol + tetradecenoate  (cytosol)
   Genes: 348151_._3_._peg_._1461

167. palmitoyl-lipoteichoic acid synthesis (n=24), unlinked, D-alanine substituted (rxn10316_c)
   24 ATP + 24 D-Alanine + Palmitoyllipoteichoic acid (n=24), linked, unsubstituted → 24 PPi + 24 AMP + 48 H+ + Palmitoyllipoteichoic acid (n=24), linked, D-alanine substituted  (cytosol)
   Genes: 348151_._3_._peg_._1949

168. isohexadecanoyl-lipoteichoic acid synthesis (n=24), unlinked, D-alanine substituted (rxn10324_c)
   24 ATP + 24 D-Alanine + Isohexadecanoyllipoteichoic acid (n=24), linked, unsubstituted → 24 PPi + 24 AMP + 48 H+ + Isohexadecanoyllipoteichoic acid (n=24), linked, D-alanine substituted  (cytosol)
   Genes: 348151_._3_._peg_._1949

169. Maltodextrin glucosidase (dextrin) (rxn09989_c)
   5 H2O + Dextrin → 6 D-Glucose  (cytosol)
   Genes: 348151_._3_._peg_._1671

170. anteisopentadecanoyl-lipoteichoic acid synthesis (n=24), linked, glucose substituted (rxn10305_c), EC 2.4.1.52
   24 UDP-glucose + Anteisopentadecanoyllipoteichoic acid (n=24), linked, unsubstituted ⇌ 24 UDP + Anteisopentadecanoyllipoteichoic acid (n=24), linked, glucose substituted  (cytosol)
   Genes: 348151_._3_._peg_._66

171. UDPglucosamine 4-epimerase (rxn02737_c), EC 5.1.3.16
   UDP-glucosamine ⇌ UDP-galactosamine  (cytosol)
   Genes: 348151_._3_._peg_._1122

172. ATP:erythritol 4-phosphotransferase (rxn01754_c), EC 2.7.1.27
   ATP + Phycite ⇌ ADP + D-Erythritol 4-phosphate  (cytosol)
   Genes: 348151_._3_._peg_._693 or 348151_._3_._peg_._840

173. rxn04132 (rxn04132_c)
   H2O + 5-Hydroxyisourate → CO2 + H+ + (R)-Allantoin  (cytosol)

174. anteisopentadecanoyl-lipoteichoic acid synthesis (n=24), unlinked, D-alanine substituted (rxn10323_c)
   24 ATP + 24 D-Alanine + Anteisopentadecanoyllipoteichoic acid (n=24), linked, unsubstituted → 24 PPi + 24 AMP + 47 H+ + Anteisopentadecanoyllipoteichoic acid (n=24), linked, D-alanine substituted  (cytosol)
   Genes: 348151_._3_._peg_._1949

175. trehalose 6-phosphate:phosphate b-D-glucosyltransferase (rxn04020_c), EC 2.4.1.216
   Phosphate + Trehalose 6-phosphate ⇌ D-glucose-6-phosphate + beta-D-Glucose 1-phosphate  (cytosol)
   Genes: 348151_._3_._peg_._781

176. D-glucose-6-phosphate aldose-ketose-isomerase (rxn00558_c), EC 5.3.1.9
   D-glucose-6-phosphate ⇌ D-fructose-6-phosphate  (cytosol)
   Genes: 348151_._3_._peg_._1237

177. ITP:D-fructose-6-phosphate 1-phosphotransferase (rxn00557_c), EC 2.7.1.11
   ITP + D-fructose-6-phosphate ⇌ H+ + IDP + D-fructose-1,6-bisphosphate  (cytosol)
   Genes: 348151_._3_._peg_._1010 or 348151_._3_._peg_._1886

178. UTP:D-fructose-6-phosphate 1-phosphotransferase (rxn00556_c), EC 2.7.1.11
   UTP + D-fructose-6-phosphate ⇌ UDP + H+ + D-fructose-1,6-bisphosphate  (cytosol)
   Genes: 348151_._3_._peg_._1010 or 348151_._3_._peg_._1886

179. ADP:D-fructose-6-phosphate 1-phosphotransferase (rxn04043_c), EC 2.7.1.146
   ADP + D-fructose-6-phosphate ⇌ AMP + 2 H+ + D-fructose-1,6-bisphosphate  (cytosol)
   Genes: 348151_._3_._peg_._1608

180. CTP:D-fructose-6-phosphate 1-phosphotransferase (rxn00554_c), EC 2.7.1.11
   CTP + D-fructose-6-phosphate ⇌ H+ + CDP + D-fructose-1,6-bisphosphate  (cytosol)
   Genes: 348151_._3_._peg_._1010 or 348151_._3_._peg_._1886

181. D-mannose-6-phosphate aldose-ketose-isomerase (rxn00559_c), EC 5.3.1.8
   D-mannose-6-phosphate ⇌ D-fructose-6-phosphate  (cytosol)
   Genes: 348151_._3_._peg_._1261

182. Lysophospholipase L2 (2-acylglycerophosphoethanolamine, n-C14:1) (rxn08840_c), EC 3.1.1.5
   H2O + 2-Acyl-sn-glycero-3-phosphoethanolamine tetradec-7-enoyl → H+ + Glycerophosphoethanolamine + tetradecenoate  (cytosol)
   Genes: 348151_._3_._peg_._1461

183. ATP:protein-L-histidine N(pi)-phosphotransferase (rxn06197_c), EC 2.7.13.1
   ATP + Protein histidine ⇌ ADP + H+ + Protein N-pros-phosphohistidine  (cytosol)
   Genes: 348151_._3_._peg_._1027 or 348151_._3_._peg_._1663

184. isotetradecanoyl-lipoteichoic acid synthesis (n=24), linked, glucose substituted (rxn10303_c), EC 2.4.1.52
   24 UDP-glucose + Isotetradecanoyllipoteichoic acid (n=24), linked, unsubstituted ⇌ 24 UDP + Isotetradecanoyllipoteichoic acid (n=24), linked, glucose substituted  (cytosol)
   Genes: 348151_._3_._peg_._66

185. CDP-diacylglycerol synthetase (n-C18:1) (rxn08312_c), EC 2.7.7.41
   CTP + 1,2-dioctadec-11-enoyl-sn-glycerol 3-phosphate ⇌ PPi + H+ + CDP-1,2-dioctadec-11-enoylglycerol  (cytosol)
   Genes: 348151_._3_._peg_._2075

186. rxn06750 (rxn06750_c), EC 2.4.99.8
   CMP-N-acetylneuraminate + GM2 ⇌ CMP + H+ + GD2  (cytosol)
   Genes: 348151_._3_._peg_._771

187. CDP-diacylglycerol synthetase (n-C16:0) (rxn08309_c), EC 2.7.7.41
   CTP + 1,2-dihexadecanoyl-sn-glycerol 3-phosphate ⇌ PPi + H+ + CDP-1,2-dihexadecanoylglycerol  (cytosol)
   Genes: 348151_._3_._peg_._2075

188. [Protein]-L-serine epimerase (rxn06870_c), EC 5.1.1.16
   Protein serine ⇌ [Protein]-D-serine  (cytosol)
   Genes: 348151_._3_._peg_._1945

189. CMP-N-acetylneuraminate:alpha-N-acetylneuraminyl-2,3-beta-D-galactoside alpha-2,8-N-acetylneuraminyltransferase (rxn06728_c), EC 2.4.99.8
   CMP-N-acetylneuraminate + alpha-N-Acetylneuraminyl-2,3-beta-D-galactosyl-R ⇌ CMP + H+ + alpha-N-Acetylneuraminyl-2,8-alpha-N-acetylneuraminyl-2,3-beta-D- galactosyl-R  (cytosol)
   Genes: 348151_._3_._peg_._771

190. Lysophospholipase L1 (2-acylglycerophosphoethanolamine, n-C18:0) (periplasm) (rxn08808_c), EC 3.1.1.5
   H2O + H+ + L-2-Lysophosphatidylethanolamine → Glycerophosphoethanolamine + ocdca  (cytosol)
   Genes: 348151_._3_._peg_._1461

191. isohexadecanoyl-lipoteichoic acid synthesis (n=24), linked, glucose substituted (rxn10306_c), EC 2.4.1.52
   24 UDP-glucose + Isohexadecanoyllipoteichoic acid (n=24), linked, unsubstituted ⇌ 24 UDP + Isohexadecanoyllipoteichoic acid (n=24), linked, glucose substituted  (cytosol)
   Genes: 348151_._3_._peg_._66

192. Lysolecithin 2,3-acylmutase (rxn02391_c), EC 5.4.1.1
   3-Lysolecithin ⇌ 2-Lysolecithin  (cytosol)
   Genes: 348151_._3_._peg_._1221

193. isopentadecanoyl-phosphatidate cytidylyltransferase (rxn10223_c), EC 2.7.7.41
   CTP + 1,2-diisopentadecanoyl-sn-glycerol 3-phosphate ⇌ PPi + H+ + CDP-1,2-diisopentadecanoylglycerol  (cytosol)
   Genes: 348151_._3_._peg_._2075

194. Dihydrolipoamide:NAD+ oxidoreductase (rxn01241_c), EC 1.8.1.4
   NAD + Dihydrolipoamide ⇌ NADH + H+ + Lipoamide  (cytosol)
   Genes: 348151_._3_._peg_._418

195. Lysophospholipase L2 (2-acylglycerophosphotidate, n-C14:1) (rxn08819_c), EC 3.1.1.5
   H2O + 2-tetradec-7-enoyl-sn-glycerol 3-phosphate → 2 H+ + Glycerol-3-phosphate + tetradecenoate  (cytosol)
   Genes: 348151_._3_._peg_._1461

196. Undecaprenyl-diphospho-N-acetylmuramoyl-(N-acetylglucosamine)- (rxn03409_c), EC 6.3.1.2
   ATP + NH3 + Undecaprenyl-diphospho-N-acetylmuramoyl--N-acetylglucosamine-L-ala-D-glu-meso-2-6-diaminopimeloyl-D-ala-D-ala → ADP + Phosphate + H+ + Undecaprenyl-diphospho-N-acetylmuramoyl-(N-acetylglucosamine)-L-alanyl-D-glutaminyl-meso-2,6-diaminopimeloyl-D-alanyl-D-alanine  (cytosol)
   Genes: 348151_._3_._peg_._347

197. adenylate kinase (Inorganic triphosphate) (rxn10052_c)
   AMP + Triphosphate ⇌ ADP + PPi  (cytosol)
   Genes: 348151_._3_._peg_._1843

198. rxn04133 (rxn04133_c)
   H2O + 5-Hydroxyisourate → CO2 + H+ + Allantoin  (cytosol)

199. hydrogen peroxide reductase (thioredoxin) (rxn09296_c), EC 1.11.1.-
   H2O2 + trdrd → 2 H2O + trdox  (cytosol)
   Genes: Thioredoxin or Thioredoxin

200. Cystathionine L-homocysteine-lyase (deaminating) (rxn00950_c), EC 4.4.1.8
   H2O + Cystathionine → NH3 + Pyruvate + Homocysteine  (cytosol)
   Genes: 348151_._3_._peg_._591

201. rxn06759 (rxn06759_c), EC 2.4.99.8
   CMP-N-acetylneuraminate + GM1 ⇌ CMP + H+ + GD1b  (cytosol)
   Genes: 348151_._3_._peg_._771

202. CDP-diacylglycerol synthetase (n-C14:0) (rxn08307_c), EC 2.7.7.41
   CTP + 1,2-ditetradecanoyl-sn-glycerol 3-phosphate ⇌ PPi + H+ + CDP-1,2-ditetradecanoylglycerol  (cytosol)
   Genes: 348151_._3_._peg_._2075

203. S-Alkyl-L-cysteine S-oxide alkyl-sulfenate-lyase (rxn06517_c), EC 4.4.1.4
   S-Alkyl-L-cysteine S-oxide ⇌ Dehydroalanine + Alkyl sulfenate  (cytosol)
   Genes: 348151_._3_._peg_._591

204. S-adenosylmethione:2-demthylmenaquinone methyltransferase (menaquinone 7) (rxn13661_c)
   S-Adenosyl-homocysteine + H+ + Menaquinone 7 → S-Adenosyl-L-methionine + 2dmmq7  (cytosol)

205. 1,4-dihydroxy-2-naphthoate octaprenyltransferase (rxn05267_c)
   NADH + CO2 + PPi + H+ + 2dmmq7 → NAD + 1-4-Dihydroxy-2-naphthoate + all-trans-Heptaprenyl diphosphate  (cytosol)

206. rxn12008 (rxn12008_c), EC 2.5.1.-
   Isopentenyldiphosphate + all-trans-Heptaprenyl diphosphate → PPi + H+ + Farnesylfarnesylgeraniol  (cytosol)

207. TECA4S (rxn10197_c)
   H2O + 30 UDP-glucose + 30 UDP-N-acetyl-D-galactosamine → 30 UDP + 30 H+ + 30 UMP + tcam  (cytosol)

208. cob(II)yrinic acid a,c-diamide reductase (rxn10482_c)
   NAD + H+ + 2 Cob(I)yrinate diamide → NADH + 2 Cob(II)yrinate diamide  (cytosol)

209. 2-octaprenylphenol hydroxylase (rxn12225_c)
   O2 + 2 2-Octaprenylphenol → 2 2-Octaprenyl-6-hydroxyphenol  (cytosol)

210. precorrin-6Y C5,15-methyltransferase (decarboxylating) (rxn04051_c), EC 2.1.1.132
   CO2 + 2 S-Adenosyl-homocysteine + H+ + Cobalt-precorrin 8 → 2 S-Adenosyl-L-methionine + Cobalt-precorrin 6B  (cytosol)

211. precorrin-5 C1-methyltransferase (rxn04049_c), EC 2.1.1.-
   S-Adenosyl-homocysteine + H+ + Acetaldehyde + Cobalt-precorrin 6 → H2O + S-Adenosyl-L-methionine + Cobalt-precorrin 5  (cytosol)

212. 2-octaprenyl-6-methoxyphenol hydroxylase (rxn12224_c)
   O2 + 2-Octaprenyl-6-methoxyphenol → H2O + 2-Octaprenyl-6-methoxy-1,4-benzoquinone  (cytosol)

213. Cobalt-precorrin-2 C(20)-methyltransferase (rxn04046_c), EC 2.1.1.151
   S-Adenosyl-homocysteine + Cobalt-precorrin 3 → S-Adenosyl-L-methionine + 2 H+ + Cobalt-precorrin 2  (cytosol)

214. trans-hexaprenyltranstransferase (rxn03891_c), EC 2.5.1.-, 2.5.1.30
   Isopentenyldiphosphate + all-trans-Hexaprenyl diphosphate → PPi + H+ + all-trans-Heptaprenyl diphosphate  (cytosol)

215. Adenosine 3',5'-bisphosphate 3'-phosphohydrolase (rxn00137_c), EC 3.1.3.7
   H2O + Adenosine 3-5-bisphosphate → Phosphate + AMP  (cytosol)

216. CDP-glycerol:poly(glycerophosphate) glycerophosphotransferase (rxn10192_c), EC 2.7.8.12
   45 CDPglycerol + N-Acetyl-beta-D-mannosaminyl-1,4-N-acetyl-D- glucosaminyldiphosphoundecaprenol → 45 CMP + 45 H+ + Prenol-45n teichoic acid  (cytosol)

217. Poly(glycerol-phosphate) alpha-glucosyltransferase (rxn10193_c), EC 2.4.1.52
   45 UDP-glucose + Prenol-45n teichoic acid ⇌ 45 UDP + Prenol-45n teichoic acid-glucose substituted  (cytosol)
   Genes: 348151_._3_._peg_._66

218. D-alanine-poly(phosphoribitol) ligase (rxn10191_c), EC 6.1.1.13
   45 ATP + 45 D-Alanine + Prenol-45n teichoic acid → 45 PPi + 45 AMP + 90 H+ + Prenol-45n teichoic acid-alanine substituted  (cytosol)
   Genes: 348151_._3_._peg_._1949 and 348151_._3_._peg_._1951 and 348151_._3_._peg_._1952

219. phospho-L-threonine phosphatase (periplasmic) (rxn09212_c)
   H2O + L-Threonine phosphate → Phosphate + L-Threonine  (cytosol)

220. L-Lactate dehydrogenase (menaquinone) (rxn08793_c), EC 1.1.2.3
   L-Lactate + Menaquinone 8 → Pyruvate + Menaquinol 8  (cytosol)
   Genes: 348151_._3_._peg_._172 or 348151_._3_._peg_._981

221. nitrite Reductase (Menaquinole-8, periplasm) (rxn13648_c)
   2 H+ + Nitrite + 3 Menaquinol 8 → 2 H2O + NH3 + 3 Menaquinone 8  (cytosol)

222. 6-methyl-octanoyl-ACP:malonyl-[acyl-carrier-protein] C-acyltransferase (decarboxylating) (rxn05367_c), EC 2.3.1.0
   Malonyl-acyl-carrierprotein- + 6-methyl-octanoyl-ACP → CO2 + ACP + 8-methyl-3-oxo-decanoyl-ACP  (cytosol)

223. 2-methylbutanoyl-CoA:[acyl-carrier-protein] transferase (rxn05358_c), EC 2.3.1.0
   2-Methylbutyryl-CoA + ACP → CoA + H+ + 2-methylbutyryl-ACP  (cytosol)

224. 4-methyl-3-oxo-hexanoyl-ACP:malonyl-[acyl-carrier-protein] C-acyltransferase (decarboxylating) (rxn05359_c), EC 2.3.1.0
   Malonyl-acyl-carrierprotein- + 2-methylbutyryl-ACP → CO2 + ACP + 4-methyl-3-oxo-hexanoyl-ACP  (cytosol)

225. 3-methylbutanoyl-CoA:[acyl-carrier-protein] transferase (rxn05383_c), EC 2.3.1.0
   Isovaleryl-CoA + ACP → CoA + H+ + isovaleryl-ACP  (cytosol)

226. 3-methylbutanoyl-ACP:malonyl-[acyl-carrier-protein] C-acyltransferase (decarboxylating) (rxn05384_c), EC 2.3.1.0
   Malonyl-acyl-carrierprotein- + isovaleryl-ACP → CO2 + ACP + 5-methyl-3-oxo-hexanoyl-ACP  (cytosol)

227. Fatty acid biosynthesis (n-C18:0) (rxn10954_c)
   8 H2O + 16 NADP + 7 CO2 + 7 ACP + Octadecanoyl-ACP → 16 NADPH + 15 H+ + Acetoacetyl-ACP + 7 Malonyl-acyl-carrierprotein-  (cytosol)

228. 12-methyl-tetra-decanoyl-ACP:malonyl-[acyl-carrier-protein] C-acyltransferase (decarboxylating) (rxn05379_c), EC 2.3.1.0
   Malonyl-acyl-carrierprotein- + 12-methyl-tetra-decanoyl-ACP → CO2 + ACP + 14-methyl-3-oxo-hexa-decanoyl-ACP  (cytosol)

229. 14-methyl-3-oxo-hexa-decanoyl-ACP:NADP+ oxidoreductase (rxn05380_c), EC 1.1.1.0
   NADPH + H+ + 14-methyl-3-oxo-hexa-decanoyl-ACP → NADP + 14-methyl-3-hydroxy-hexa-decanoyl-ACP  (cytosol)

230. 14-methyl-3-hydroxy-hexa-decanoyl-ACP hydro-lyase (rxn05381_c), EC 4.2.1.0
   14-methyl-3-hydroxy-hexa-decanoyl-ACP → H2O + 14-methyl-trans-hexa-dec-2-enoyl-ACP  (cytosol)

231. 14-methyl-trans-hexa-dec-2-enoyl-ACP:NADP+ oxidoreductase (A-specific) (rxn05382_c), EC 1.3.1.0
   NADPH + H+ + 14-methyl-trans-hexa-dec-2-enoyl-ACP → NADP + 14-methyl-hexa-decanoyl-ACP  (cytosol)

232. 14-methyl-hexa-decanoyl-ACP:[acyl-carrier-protein] transferase (rxn05452_c), EC 2.3.1.0
   CoA + 2 H+ + 14-methyl-hexa-decanoyl-ACP → fa12coa + ACP  (cytosol)

233. 4-methyl-hexanoyl-ACP:malonyl-[acyl-carrier-protein] C-acyltransferase (decarboxylating) (rxn05363_c), EC 2.3.1.0
   Malonyl-acyl-carrierprotein- + 4-methyl-hexanoyl-ACP → CO2 + ACP + 6-methyl-3-oxo-octanoyl-ACP  (cytosol)

234. 6-methyl-3-oxo-octanoyl-ACP:NADP+ oxidoreductase (rxn05364_c), EC 1.1.1.0
   NADPH + H+ + 6-methyl-3-oxo-octanoyl-ACP → NADP + 6-methyl-3-hydroxy-octanoyl-ACP  (cytosol)

235. 6-methyl-3-hydroxy-octanoyl-ACP hydro-lyase (rxn05365_c), EC 4.2.1.0
   6-methyl-3-hydroxy-octanoyl-ACP → H2O + 6-methyl-trans-oct-2-enoyl-ACP  (cytosol)

236. 6-methyl-trans-oct-2-enoyl-ACP:NADP+ oxidoreductase (A-specific) (rxn05366_c), EC 1.3.1.0
   NADPH + H+ + 6-methyl-trans-oct-2-enoyl-ACP → NADP + 6-methyl-octanoyl-ACP  (cytosol)

237. 5-methyl-hexanoyl-ACP:malonyl-[acyl-carrier-protein] C-acyltransferase (decarboxylating) (rxn05388_c), EC 2.3.1.0
   Malonyl-acyl-carrierprotein- + 5-methyl-hexanoyl-ACP → CO2 + ACP + 7-methyl-3-oxo-octanoyl-ACP  (cytosol)

238. 7-methyl-3-oxo-octanoyl-ACP:NADP+ oxidoreductase (rxn05389_c), EC 1.1.1.0
   NADPH + H+ + 7-methyl-3-oxo-octanoyl-ACP → NADP + 7-methyl-3-hydroxy-octanoyl-ACP  (cytosol)

239. 7-methyl-3-hydroxy-octanoyl-ACP hydro-lyase (rxn05390_c), EC 4.2.1.0
   7-methyl-3-hydroxy-octanoyl-ACP → H2O + 7-methyl-trans-oct-2-enoyl-ACP  (cytosol)

240. 7-methyl-trans-oct-2-enoyl-ACP:NADP+ oxidoreductase (A-specific) (rxn05391_c), EC 1.3.1.0
   NADPH + H+ + 7-methyl-trans-oct-2-enoyl-ACP → NADP + 7-methyl-octanoyl-ACP  (cytosol)

241. 7-methyl-octanoyl-ACP:malonyl-[acyl-carrier-protein] C-acyltransferase (decarboxylating) (rxn05392_c), EC 2.3.1.0
   Malonyl-acyl-carrierprotein- + 7-methyl-octanoyl-ACP → CO2 + ACP + 9-methyl-3-oxo-decanoyl-ACP  (cytosol)

242. 9-methyl-3-oxo-decanoyl-ACP:NADP+ oxidoreductase (rxn05393_c), EC 1.1.1.0
   NADPH + H+ + 9-methyl-3-oxo-decanoyl-ACP → NADP + 9-methyl-3-hydroxy-decanoyl-ACP  (cytosol)

243. 9-methyl-3-hydroxy-decanoyl-ACP hydro-lyase (rxn05394_c), EC 4.2.1.0
   9-methyl-3-hydroxy-decanoyl-ACP → H2O + 9-methyl-trans-dec-2-enoyl-ACP  (cytosol)

244. 9-methyl-trans-dec-2-enoyl-ACP:NADP+ oxidoreductase (A-specific) (rxn05395_c), EC 1.3.1.0
   NADPH + H+ + 9-methyl-trans-dec-2-enoyl-ACP → NADP + 9-methyl-decanoyl-ACP  (cytosol)

245. 9-methyl-decanoyl-ACP:malonyl-[acyl-carrier-protein] C-acyltransferase (decarboxylating) (rxn05396_c), EC 2.3.1.0
   Malonyl-acyl-carrierprotein- + 9-methyl-decanoyl-ACP → CO2 + ACP + 11-methyl-3-oxo-dodecanoyl-ACP  (cytosol)

246. 11-methyl-3-oxo-dodecanoyl-ACP:NADP+ oxidoreductase (rxn05397_c), EC 1.1.1.0
   NADPH + H+ + 11-methyl-3-oxo-dodecanoyl-ACP → NADP + 11-methyl-3-hydroxy-dodecanoyl-ACP  (cytosol)

247. 11-methyl-3-hydroxy-dodecanoyl-ACP hydro-lyase (rxn05398_c), EC 4.2.1.0
   11-methyl-3-hydroxy-dodecanoyl-ACP → H2O + 11-methyl-trans-dodec-2-enoyl-ACP  (cytosol)

248. 11-methyl-trans-dodec-2-enoyl-ACP:NADP+ oxidoreductase (A-specific) (rxn05399_c), EC 1.3.1.0
   NADPH + H+ + 11-methyl-trans-dodec-2-enoyl-ACP → NADP + 11-methyl-dodecanoyl-ACP  (cytosol)

249. 11-methyl-dodecanoyl-ACP:malonyl-[acyl-carrier-protein] C-acyltransferase (decarboxylating) (rxn05400_c), EC 2.3.1.0
   Malonyl-acyl-carrierprotein- + 11-methyl-dodecanoyl-ACP → CO2 + ACP + 13-methyl-3-oxo-tetra-decanoyl-ACP  (cytosol)

250. 13-methyl-3-oxo-tetra-decanoyl-ACP:NADP+ oxidoreductase (rxn05401_c), EC 1.1.1.0
   NADPH + H+ + 13-methyl-3-oxo-tetra-decanoyl-ACP → NADP + 13-methyl-3-hydroxy-tetra-decanoyl-ACP  (cytosol)

251. 13-methyl-3-hydroxy-tetra-decanoyl-ACP hydro-lyase (rxn05402_c), EC 4.2.1.0
   13-methyl-3-hydroxy-tetra-decanoyl-ACP → H2O + 13-methyl-trans-tetra-dec-2-enoyl-ACP  (cytosol)

252. 13-methyl-trans-tetra-dec-2-enoyl-ACP:NADP+ oxidoreductase (A-specific) (rxn05403_c), EC 1.3.1.0
   NADPH + H+ + 13-methyl-trans-tetra-dec-2-enoyl-ACP → NADP + 13-methyl-tetra-decanoyl-ACP  (cytosol)

253. 13-methyl-tetra-decanoyl-ACP:malonyl-[acyl-carrier-protein] C-acyltransferase (decarboxylating) (rxn05404_c), EC 2.3.1.0
   Malonyl-acyl-carrierprotein- + 13-methyl-tetra-decanoyl-ACP → CO2 + ACP + 15-methyl-3-oxo-hexa-decanoyl-ACP  (cytosol)

254. 15-methyl-3-oxo-hexa-decanoyl-ACP:NADP+ oxidoreductase (rxn05405_c), EC 1.1.1.0
   NADPH + H+ + 15-methyl-3-oxo-hexa-decanoyl-ACP → NADP + 15-methyl-3-hydroxy-hexa-decanoyl-ACP  (cytosol)

255. 15-methyl-3-hydroxy-hexa-decanoyl-ACP hydro-lyase (rxn05406_c), EC 4.2.1.0
   15-methyl-3-hydroxy-hexa-decanoyl-ACP → H2O + 15-methyl-trans-hexa-dec-2-enoyl-ACP  (cytosol)

256. 15-methyl-trans-hexa-dec-2-enoyl-ACP:NADP+ oxidoreductase (A-specific) (rxn05407_c), EC 1.3.1.0
   NADPH + H+ + 15-methyl-trans-hexa-dec-2-enoyl-ACP → NADP + 15-methyl-hexa-decanoyl-ACP  (cytosol)

257. 15-methyl-hexa-decanoyl-ACP:[acyl-carrier-protein] transferase (rxn05454_c), EC 2.3.1.0
   CoA + 2 H+ + 15-methyl-hexa-decanoyl-ACP → fa11coa + ACP  (cytosol)

258. 8-methyl-decanoyl-ACP:malonyl-[acyl-carrier-protein] C-acyltransferase (decarboxylating) (rxn05371_c), EC 2.3.1.0
   Malonyl-acyl-carrierprotein- + 8-methyl-decanoyl-ACP → CO2 + ACP + 10-methyl-3-oxo-dodecanoyl-ACP  (cytosol)

259. 10-methyl-3-oxo-dodecanoyl-ACP:NADP+ oxidoreductase (rxn05372_c), EC 1.1.1.0
   NADPH + H+ + 10-methyl-3-oxo-dodecanoyl-ACP → NADP + 10-methyl-3-hydroxy-dodecanoyl-ACP  (cytosol)

260. 10-methyl-3-hydroxy-dodecanoyl-ACP hydro-lyase (rxn05373_c), EC 4.2.1.0
   10-methyl-3-hydroxy-dodecanoyl-ACP → H2O + 10-methyl-trans-dodec-2-enoyl-ACP  (cytosol)

261. 10-methyl-trans-dodec-2-enoyl-ACP:NADP+ oxidoreductase (A-specific) (rxn05374_c), EC 1.3.1.0
   NADPH + H+ + 10-methyl-trans-dodec-2-enoyl-ACP → NADP + 10-methyl-dodecanoyl-ACP  (cytosol)

262. 10-methyl-dodecanoyl-ACP:malonyl-[acyl-carrier-protein] C-acyltransferase (decarboxylating) (rxn05375_c), EC 2.3.1.0
   Malonyl-acyl-carrierprotein- + 10-methyl-dodecanoyl-ACP → CO2 + ACP + 12-methyl-3-oxo-tetra-decanoyl-ACP  (cytosol)

263. 12-methyl-3-oxo-tetra-decanoyl-ACP:NADP+ oxidoreductase (rxn05376_c), EC 1.1.1.0
   NADPH + H+ + 12-methyl-3-oxo-tetra-decanoyl-ACP → NADP + 12-methyl-3-hydroxy-tetra-decanoyl-ACP  (cytosol)

264. 12-methyl-3-hydroxy-tetra-decanoyl-ACP hydro-lyase (rxn05377_c), EC 4.2.1.0
   12-methyl-3-hydroxy-tetra-decanoyl-ACP → H2O + 12-methyl-trans-tetra-dec-2-enoyl-ACP  (cytosol)

265. 12-methyl-trans-tetra-dec-2-enoyl-ACP:NADP+ oxidoreductase (A-specific) (rxn05378_c), EC 1.3.1.0
   NADPH + H+ + 12-methyl-trans-tetra-dec-2-enoyl-ACP → NADP + 12-methyl-tetra-decanoyl-ACP  (cytosol)

266. 5-methyl-3-oxo-hexanoyl-ACP:NADP+ oxidoreductase (rxn05385_c), EC 1.1.1.0
   NADPH + H+ + 5-methyl-3-oxo-hexanoyl-ACP → NADP + 5-methyl-3-hydroxy-hexanoyl-ACP  (cytosol)

267. 5-methyl-3-hydroxy-hexanoyl-ACP hydro-lyase (rxn05386_c), EC 4.2.1.0
   5-methyl-3-hydroxy-hexanoyl-ACP → H2O + 5-methyl-trans-hex-2-enoyl-ACP  (cytosol)

268. 5-methyl-trans-hex-2-enoyl-ACP:NADP+ oxidoreductase (A-specific) (rxn05387_c), EC 1.3.1.0
   NADPH + H+ + 5-methyl-trans-hex-2-enoyl-ACP → NADP + 5-methyl-hexanoyl-ACP  (cytosol)

269. 4-methyl-3-oxo-hexanoyl-ACP:NADP+ oxidoreductase (rxn05360_c), EC 1.1.1.0
   NADPH + H+ + 4-methyl-3-oxo-hexanoyl-ACP → NADP + 4-methyl-3-hydroxy-hexanoyl-ACP  (cytosol)

270. 4-methyl-3-hydroxy-hexanoyl-ACP hydro-lyase (rxn05361_c), EC 4.2.1.0
   4-methyl-3-hydroxy-hexanoyl-ACP → H2O + 4-methyl-trans-hex-2-enoyl-ACP  (cytosol)

271. 4-methyl-trans-hex-2-enoyl-ACP:NADP+ oxidoreductase (A-specific) (rxn05362_c), EC 1.3.1.0
   NADPH + H+ + 4-methyl-trans-hex-2-enoyl-ACP → NADP + 4-methyl-hexanoyl-ACP  (cytosol)

272. 8-methyl-3-oxo-decanoyl-ACP:NADP+ oxidoreductase (rxn05368_c), EC 1.1.1.0
   NADPH + H+ + 8-methyl-3-oxo-decanoyl-ACP → NADP + 8-methyl-3-hydroxy-decanoyl-ACP  (cytosol)

273. 8-methyl-3-hydroxy-decanoyl-ACP hydro-lyase (rxn05369_c), EC 4.2.1.0
   8-methyl-3-hydroxy-decanoyl-ACP → H2O + 8-methyl-trans-dec-2-enoyl-ACP  (cytosol)

274. 8-methyl-trans-dec-2-enoyl-ACP:NADP+ oxidoreductase (A-specific) (rxn05370_c), EC 1.3.1.0
   NADPH + H+ + 8-methyl-trans-dec-2-enoyl-ACP → NADP + 8-methyl-decanoyl-ACP  (cytosol)

275. fumarate reductase (rxn08528_c), EC 1.3.99.1
   Fumarate + 2-Demethylmenaquinol 8 → Succinate + 2-Demethylmenaquinone 8  (cytosol)

276. protoporphyrinogen oxidase (anaerobic) (rxn09180_c), EC 1.3.3.4
   3 Succinate + Protoporphyrin → 3 Fumarate + ProtoporphyrinogenIX  (cytosol)